Pathway: Metabolic pathways - Carassius auratus (goldfish) (part 15 of 15)
KEGG pathway caua01100
Organism: Carassius auratus (goldfish) (Eukaryotes > Animals > Fishes > Cypriniformes)
Derived from the reference map by orthology, which does not show that the pathway is active here.

[Further reactions]
  1-Phosphatidyl-1D-myo-inositol 3,5-bisphosphate <=> 1-Phosphatidyl-1D-myo-inositol 3-phosphate. 1-Phosphatidyl-1D-myo-inositol 3,5-bisphosphate + H2O <=> 1-Phosphatidyl-1D-myo-inositol 3-phosphate + Orthophosphate (R12124, EC 3.1.3.-). Catalysed by phosphatidylinositol 3,5-bisphosphate 5-phosphatase: fig4a (113068552).
  Polyprenol <=> Dolichol. Dolichol + NADP+ <=> Polyprenol + NADPH + H+ (R12299, EC 1.3.1.94). Catalysed by 3-oxo-5-alpha-steroid 4-dehydrogenase 3 / polyprenol reductase: 113062754, srd5a3.
  Dolichol <=> Dolichyl phosphate. CTP + Dolichol <=> CDP + Dolichyl phosphate (R01018, EC 2.7.1.108). Catalysed by dolichol kinase: 113039019, 113039024, dolk (113064432).
  Dolichol <=> Dolichal. Dolichol + NADP+ <=> Dolichal + NADPH + H+ (R13403, EC 1.1.1.441). Catalysed by polyprenol dehydrogenase [NAD(P)H]: dhrsx (113044285).
  Dolichal <=> ditrans,polycis-Polyprenal. Dolichal + NADP+ <=> ditrans,polycis-Polyprenal + NADPH + H+ (R13444, EC 1.3.1.94). Catalysed by 3-oxo-5-alpha-steroid 4-dehydrogenase 3 / polyprenol reductase: 113062754, srd5a3.
  C22972 <=> C22966 + Hexadecanoic acid. C22972 + H2O <=> C22966 + Hexadecanoic acid (R12687, EC 3.-.-.-). Catalysed by GPI inositol-deacylase: 113053271, 113098510, 113108615.
  Daidzin <=> Daidzein. Daidzin + H2O <=> Daidzein + beta-D-Glucose (R13051, EC 3.2.1.21). Catalysed by beta-glucosidase: gba3.
  Sialyl-3-paragloboside <=> IV4GalNAcb-SPG ganglioside. Sialyl-3-paragloboside + UDP-N-acetyl-D-galactosamine <=> IV4GalNAcb-SPG ganglioside + UDP (R13169, EC 2.4.1.165). Catalysed by beta-1,4-N-acetylgalactosaminyltransferase 2: 113066559, 113066561, 113085423.
  Globo-H <=> Globo-A. Globo-H + UDP-N-acetyl-D-galactosamine <=> Globo-A + UDP (R13171, EC 2.4.1.40). Catalysed by histo-blood group ABO system transferase: 113039522, 113039523, 113039530, 113048792.
  Globo-H <=> Globo-B. Globo-H + UDP-D-galactose <=> Globo-B + UDP (R13172, EC 2.4.1.37). Catalysed by histo-blood group ABO system transferase: 113039522, 113039523, 113039530, 113048792.
  5alpha-Pregnane-3,20-dione <=> 5alpha-Pregnan-17alpha-ol-3,20-dione. 5alpha-Pregnane-3,20-dione + [Reduced NADPH---hemoprotein reductase] + Oxygen <=> 5alpha-Pregnan-17alpha-ol-3,20-dione + [Oxidized NADPH---hemoprotein reductase] + H2O (R13212, EC 1.14.14.19). Catalysed by steroid 17alpha-monooxygenase / 17alpha-hydroxyprogesterone deacetylase: cyp17a2, 113056832, 113074379, 113085111.
  (GlcN)1 (Man)3 (EtN)2 (P)2 (protein)1 (Ino-P)1 <=> (GalNAc)1 (GlcN)1 (Man)3 (EtN)2 (P)2 (protein)1 (Ino-P)1. UDP-N-acetyl-D-galactosamine + G13046 <=> UDP + G13350 (R13390). Catalysed by post-GPI attachment to proteins factor 4: pgap4 (113055307).
  (GalNAc)1 (GlcN)1 (Man)3 (EtN)2 (P)2 (protein)1 (Ino-P)1 <=> (Gal)1 (GalNAc)1 (GlcN)1 (Man)3 (EtN)2 (P)2 (protein)1 (Ino-P)1. UDP-D-galactose + G13350 <=> UDP + G13351 (R13391, EC 2.4.1.62). Catalysed by ganglioside galactosyltransferase: b3galt4.
  Polyprenol <=> ditrans,polycis-Polyprenal. Polyprenol + NAD+ <=> ditrans,polycis-Polyprenal + NADH + H+ (R13402, EC 1.1.1.441). Catalysed by polyprenol dehydrogenase [NAD(P)H]: dhrsx.
  21-Deoxycortisol <=> 11beta-Hydroxyandrost-4-ene-3,17-dione. 21-Deoxycortisol + [Reduced NADPH---hemoprotein reductase] + Oxygen <=> 11beta-Hydroxyandrost-4-ene-3,17-dione + Acetate + [Oxidized NADPH---hemoprotein reductase] + H2O (R13460, EC 1.14.14.32). Catalysed by steroid 17alpha-monooxygenase / 17alpha-hydroxyprogesterone deacetylase: cyp17a2, 113056832, 113074379, 113085111.
  Acyl-[acyl-carrier protein] + Malonyl-[acyl-carrier protein] <=> 3-Oxoacyl-[acyl-carrier protein] + CO2 + Acyl-carrier protein (R02768, EC 2.3.1.179). Catalysed by 3-oxoacyl-[acyl-carrier-protein] synthase II: 113062578, 113119613, 113119827.

[Other genes on the map]
  uqcrfs1 (113051518): cytochrome b-c1 complex subunit Rieske, mitochondrial [K00411; EC 7.1.1.8]
  113061551: cytochrome b-c1 complex subunit Rieske, mitochondrial-like [K00411; EC 7.1.1.8]
  113106206: cytochrome b-c1 complex subunit Rieske, mitochondrial-like [K00411; EC 7.1.1.8]
  113118231: cytochrome b-c1 complex subunit Rieske, mitochondrial-like [K00411; EC 7.1.1.8]
  113050256: ubiquinol-cytochrome c reductase cytochrome c1 subunit [K00413]
  113105084: ubiquinol-cytochrome c reductase cytochrome c1 subunit [K00413]
  uqcrc1 (113050714): ubiquinol-cytochrome c reductase core subunit 1 [K00414]
  113047560: ubiquinol-cytochrome c reductase core subunit 2 [K00415]
  113052964: ubiquinol-cytochrome c reductase core subunit 2 [K00415]
  uqcrc2b (113056317): ubiquinol-cytochrome c reductase core subunit 2 [K00415]
  113111914: ubiquinol-cytochrome c reductase core subunit 2 [K00415]
  113050977: ubiquinol-cytochrome c reductase subunit 6 [K00416]
  uqcrh (113091061): ubiquinol-cytochrome c reductase subunit 6 [K00416]
  113062134: ubiquinol-cytochrome c reductase subunit 7 [K00417]
  uqcrb (113119280): ubiquinol-cytochrome c reductase subunit 7 [K00417]
  113075395: ubiquinol-cytochrome c reductase subunit 8 [K00418]
  113081211: ubiquinol-cytochrome c reductase subunit 8 [K00418]
  113114134: ubiquinol-cytochrome c reductase subunit 8 [K00418]
  uqcr10 (113038962): ubiquinol-cytochrome c reductase subunit 9 [K00419]
  113064401: ubiquinol-cytochrome c reductase subunit 9 [K00419]
  113064419: ubiquinol-cytochrome c reductase subunit 9 [K00419]
  113090296: ubiquinol-cytochrome c reductase subunit 9 [K00419]
  uqcr11 (113039641): ubiquinol-cytochrome c reductase subunit 10 [K00420]
  113055811: acyl-CoA desaturase-like [K00507; EC 1.14.19.1]
  113075906: acyl-CoA desaturase [K00507; EC 1.14.19.1]
  scdb (113096116): acyl-CoA desaturase-like [K00507; EC 1.14.19.1]
  113111436: acyl-CoA desaturase-like [K00507; EC 1.14.19.1]
  113054517: galactosylgalactosylxylosylprotein 3-beta-glucuronosyltransferase 1-like isoform X1 [K00735; EC 2.4.1.135]
  113061678: galactosylgalactosylxylosylprotein 3-beta-glucuronosyltransferase 1-like isoform X1 [K00735; EC 2.4.1.135]
  b3gat1b (113110024): galactosylgalactosylxylosylprotein 3-beta-glucuronosyltransferase 1-like isoform X1 [K00735; EC 2.4.1.135]
  b3gat1a (113118456): galactosylgalactosylxylosylprotein 3-beta-glucuronosyltransferase 1 isoform X1 [K00735; EC 2.4.1.135]
  113050753: beta-galactoside alpha-2,6-sialyltransferase 2-like [K00779; EC 2.4.3.1]
  113053649: beta-galactoside alpha-2,6-sialyltransferase 2-like [K00779; EC 2.4.3.1]
  113096939: beta-galactoside alpha-2,6-sialyltransferase 2-like isoform X1 [K00779; EC 2.4.3.1]
  st6gal2a (113108909): beta-galactoside alpha-2,6-sialyltransferase 2 [K00779; EC 2.4.3.1]
  glcea (113043709): D-glucuronyl C5-epimerase B-like [K01793; EC 5.1.3.17]
  113052345: D-glucuronyl C5-epimerase B-like [K01793; EC 5.1.3.17]
  113079266: D-glucuronyl C5-epimerase B-like [K01793; EC 5.1.3.17]
  glceb (113106000): D-glucuronyl C5-epimerase B [K01793; EC 5.1.3.17]
  113093924: F-type H+-transporting ATPase subunit b [K02127]
  113107600: F-type H+-transporting ATPase subunit b [K02127]
  113107712: F-type H+-transporting ATPase subunit b [K02127]
  113044453: F-type H+-transporting ATPase subunit c [K02128]
  atp5mc1 (113046718): F-type H+-transporting ATPase subunit c [K02128]
  113050835: F-type H+-transporting ATPase subunit c [K02128]
  113053546: F-type H+-transporting ATPase subunit c [K02128]
  113092742: F-type H+-transporting ATPase subunit c [K02128]
  atp5mc3a (113109106): F-type H+-transporting ATPase subunit c [K02128]
  atp5mea (113038757): ATP synthase subunit e, mitochondrial [K02129]
  113049273: F-type H+-transporting ATPase subunit f [K02130]
  atp5mf (113078080): F-type H+-transporting ATPase subunit f [K02130]
  113044673: F-type H+-transporting ATPase subunit 6 [K02131]
  atp5pf (113081759): ATP synthase-coupling factor 6, mitochondrial [K02131]
  113038909: F-type H+-transporting ATPase subunit alpha [K02132]
  atp5f1a (113097282): F-type H+-transporting ATPase subunit alpha [K02132]
  113055075: ATP synthase subunit beta, mitochondrial [K02133; EC 7.1.2.2]
  113078677: ATP synthase subunit beta, mitochondrial-like [K02133; EC 7.1.2.2]
  113110660: ATP synthase subunit beta, mitochondrial-like [K02133; EC 7.1.2.2]
  113040075: F-type H+-transporting ATPase subunit delta [K02134]
  113040086: F-type H+-transporting ATPase subunit delta [K02134]
  113064920: F-type H+-transporting ATPase subunit delta [K02134]
  113050264: F-type H+-transporting ATPase subunit epsilon [K02135]
  113105095: F-type H+-transporting ATPase subunit epsilon [K02135]
  113048234: F-type H+-transporting ATPase subunit gamma [K02136]
  atp5f1c (113061487): ATP synthase subunit gamma, mitochondrial isoform X1 [K02136]
  113053127: F-type H+-transporting ATPase subunit O [K02137]
  113108428: F-type H+-transporting ATPase subunit O [K02137]
  113108526: F-type H+-transporting ATPase subunit O [K02137]
  atp5pd (113051467): F-type H+-transporting ATPase subunit d [K02138]
  113067699: F-type H+-transporting ATPase subunit d [K02138]
  atp5mg (113049449): F-type H+-transporting ATPase subunit g [K02140]
  113074664: F-type H+-transporting ATPase subunit g [K02140]
  113045524: V-type H+-transporting ATPase subunit H [K02144]
  113045731: V-type H+-transporting ATPase subunit H [K02144]
  113117966: V-type H+-transporting ATPase subunit H [K02144]
  113041903: V-type proton ATPase catalytic subunit A-like [K02145; EC 7.1.2.2]
  113048919: V-type proton ATPase catalytic subunit A [K02145; EC 7.1.2.2]
  113066280: V-type proton ATPase catalytic subunit A-like [K02145; EC 7.1.2.2]
  113091281: V-type proton ATPase catalytic subunit A-like isoform X1 [K02145; EC 7.1.2.2]
  113051481: V-type H+-transporting ATPase subunit d [K02146]
  113106035: V-type H+-transporting ATPase subunit d [K02146]
  atp6v1b2 (113054265): V-type proton ATPase subunit B, brain isoform [K02147]
  113094590: V-type proton ATPase subunit B, brain isoform-like [K02147]
  113109721: V-type proton ATPase subunit B, brain isoform-like [K02147]
  atp6v1b2a (113117205): V-type proton ATPase subunit B, brain isoform-like [K02147]
  113059358: V-type H+-transporting ATPase subunit C [K02148]
  113059383: V-type H+-transporting ATPase subunit C [K02148]
  atp6v1c2 (113060314): V-type H+-transporting ATPase subunit C [K02148]
  113091852: V-type H+-transporting ATPase subunit C [K02148]
  atp6v1c1a (113115760): V-type H+-transporting ATPase subunit C [K02148]
  atp6v1c1b (113119454): V-type H+-transporting ATPase subunit C [K02148]
  113068545: V-type H+-transporting ATPase subunit D [K02149]
  113068597: V-type H+-transporting ATPase subunit D [K02149]
  atp6v1d (113120594): V-type H+-transporting ATPase subunit D [K02149]
  113043099: V-type H+-transporting ATPase subunit E [K02150]
  113048548: V-type H+-transporting ATPase subunit E [K02150]
  113058240: V-type H+-transporting ATPase subunit E [K02150]
  113059924: V-type H+-transporting ATPase subunit E [K02150]
  113066857: V-type H+-transporting ATPase subunit E [K02150]
  113048109: V-type H+-transporting ATPase subunit F [K02151]
  113062525: V-type H+-transporting ATPase subunit F [K02151]
  113049814: V-type H+-transporting ATPase subunit G [K02152]
  113082320: V-type H+-transporting ATPase subunit G [K02152]
  atp6v0e2 (113039743): V-type H+-transporting ATPase subunit e [K02153]
  113057650: V-type H+-transporting ATPase subunit e [K02153]
  113065144: V-type H+-transporting ATPase subunit e [K02153]
  113113866: V-type H+-transporting ATPase subunit e [K02153]
  113043417: V-type proton ATPase 116 kDa subunit a-like isoform X1 [K02154]
  atp6v0a1a (113046924): V-type proton ATPase 116 kDa subunit a-like isoform X1 [K02154]
  113048928: V-type proton ATPase 116 kDa subunit a-like [K02154]
  113054119: V-type proton ATPase 116 kDa subunit a-like isoform X1 [K02154]
  atp6v0a1b (113066126): V-type proton ATPase 116 kDa subunit a isoform X1 [K02154]
  113091437: V-type proton ATPase 116 kDa subunit a-like isoform X1 [K02154]
  113092737: V-type proton ATPase 116 kDa subunit a-like [K02154]
  tcirg1a (113097524): V-type proton ATPase 116 kDa subunit a-like isoform X1 [K02154]
  atp6v0a2a (113110385): V-type proton ATPase 116 kDa subunit a-like isoform X1 [K02154]
  tcirg1b (113113359): V-type proton ATPase 116 kDa subunit a-like [K02154]
  113042016: V-type H+-transporting ATPase 16kDa proteolipid subunit [K02155]
  113043615: V-type H+-transporting ATPase 16kDa proteolipid subunit [K02155]
  113046904: V-type H+-transporting ATPase 16kDa proteolipid subunit [K02155]
  113092687: V-type H+-transporting ATPase 16kDa proteolipid subunit [K02155]
  cox11 (113111612): cytochrome c oxidase assembly protein COX11, mitochondrial-like [K02258]
  113053399: cytochrome c oxidase copper chaperone-like [K02260]
  113108558: cytochrome c oxidase copper chaperone-like [K02260]
  113108815: cytochrome c oxidase copper chaperone-like [K02260]
  113042495: cytochrome c oxidase subunit 4 [K02263]
  cox4i1 (113061791): cytochrome c oxidase subunit 4 [K02263]
  113066144: cytochrome c oxidase subunit 4 [K02263]
  cox4i2 (113069123): cytochrome c oxidase subunit 4 [K02263]
  113094754: cytochrome c oxidase subunit 4 [K02263]
  cox5aa (113043464): cytochrome c oxidase subunit 5a [K02264]
  113066956: cytochrome c oxidase subunit 5a [K02264]
  cox5ab (113118028): cytochrome c oxidase subunit 5a [K02264]
  113054572: cytochrome c oxidase subunit 5b [K02265]
  cox5b2 (113056622): cytochrome c oxidase subunit 5b [K02265]
  113080430: cytochrome c oxidase subunit 5b [K02265]
  cox5bb (113107297): cytochrome c oxidase subunit 5b [K02265]
  113110245: cytochrome c oxidase subunit 5b [K02265]
  113112343: cytochrome c oxidase subunit 5b [K02265]
  113112344: cytochrome c oxidase subunit 5b [K02265]
  113046285: cytochrome c oxidase subunit 6a [K02266]
  113047050: cytochrome c oxidase subunit 6a [K02266]
  113070395: cytochrome c oxidase subunit 6a [K02266]
  113093779: cytochrome c oxidase subunit 6a [K02266]
  113107946: cytochrome c oxidase subunit 6a [K02266]
  cox6b1 (113042045): cytochrome c oxidase subunit 6b [K02267]
  113059951: cytochrome c oxidase subunit 6b [K02267]
  113092707: cytochrome c oxidase subunit 6b [K02267]
  113116373: cytochrome c oxidase subunit 6b [K02267]
  113103442: cytochrome c oxidase subunit 6c [K02268]
  cox7a2l (113056135): cytochrome c oxidase subunit 7a [K02270]
  113057238: cytochrome c oxidase subunit 7a [K02270]
  cox7a1 (113058402): cytochrome c oxidase subunit 7a [K02270]
  113060390: cytochrome c oxidase subunit 7a [K02270]
  113112206: cytochrome c oxidase subunit 7a [K02270]
  113113041: cytochrome c oxidase subunit 7a [K02270]
  113116981: cytochrome c oxidase subunit 7a [K02270]
  cox7a2b (113120612): cytochrome c oxidase subunit 7a [K02270]
  113039156: cytochrome c oxidase subunit 7b [K02271]
  113070087: cytochrome c oxidase subunit 7b [K02271]
  113049057: cytochrome c oxidase subunit 7c [K02272]
  113069250: cytochrome c oxidase subunit 7c [K02272]
  si:dkey-85n7.8 (113037831): cytochrome c oxidase subunit 8 [K02273]
  cox8a (113038484): cytochrome c oxidase subunit 8 [K02273]
  113043062: cytochrome c oxidase subunit 8 [K02273]
  113064075: cytochrome c oxidase subunit 8 [K02273]
  113066836: cytochrome c oxidase subunit 8 [K02273]
  113072380: cytochrome c oxidase subunit 8 [K02273]
  113081312: cytochrome c oxidase subunit 8 [K02273]
  fuom (113056992): fucose mutarotase-like isoform X1 [K02431; EC 5.1.3.29]
  fuom (113112717): fucose mutarotase [K02431; EC 5.1.3.29]
  113074961: glucosamine-6-phosphate isomerase 2-like [K02564; EC 3.5.99.6]
  113113784: glucosamine-6-phosphate isomerase 2 [K02564; EC 3.5.99.6]
  gnpda1 (113114305): glucosamine-6-phosphate isomerase 1-like [K02564; EC 3.5.99.6]
  113038402: bifunctional heparan sulfate N-deacetylase\/N-sulfotransferase 1-like [K02576; EC 3.5.1.-, 2.8.2.8]
  113063991: bifunctional heparan sulfate N-deacetylase\/N-sulfotransferase 1-like [K02576; EC 3.5.1.-, 2.8.2.8]
  ndst1a (113113648): bifunctional heparan sulfate N-deacetylase\/N-sulfotransferase 1-like [K02576; EC 3.5.1.-, 2.8.2.8]
  113056010: bifunctional heparan sulfate N-deacetylase\/N-sulfotransferase 2-like isoform X1 [K02577; EC 3.5.1.-, 2.8.2.8]
  113056016: bifunctional heparan sulfate N-deacetylase\/N-sulfotransferase 2-like [K02577; EC 3.5.1.-, 2.8.2.8]
  ndst2a (113057302): bifunctional heparan sulfate N-deacetylase\/N-sulfotransferase 2-like [K02577; EC 3.5.1.-, 2.8.2.8]
  113111627: bifunctional heparan sulfate N-deacetylase\/N-sulfotransferase 2-like [K02577; EC 3.5.1.-, 2.8.2.8]
  113112730: bifunctional heparan sulfate N-deacetylase\/N-sulfotransferase 2-like isoform X1 [K02577; EC 3.5.1.-, 2.8.2.8]
  ndst3 (113044221): bifunctional heparan sulfate N-deacetylase\/N-sulfotransferase 4-like isoform X1 [K02579; EC 3.5.1.-, 2.8.2.8]
  113077424: LOW QUALITY PROTEIN: bifunctional heparan sulfate N-deacetylase\/N-sulfotransferase 4-like [K02579; EC 3.5.1.-, 2.8.2.8]
  113106871: bifunctional heparan sulfate N-deacetylase\/N-sulfotransferase 4-like [K02579; EC 3.5.1.-, 2.8.2.8]
  113061835: acetyl-coenzyme A transporter 1-like [K03372; EC 2.3.1.-]
  slc33a1 (113118510): acetyl-coenzyme A transporter 1-like [K03372; EC 2.3.1.-]
  113038256: V-type H+-transporting ATPase 21kDa proteolipid subunit [K03661]
  atp6v0b (113045531): V-type H+-transporting ATPase 21kDa proteolipid subunit [K03661]
  113118774: V-type H+-transporting ATPase 21kDa proteolipid subunit [K03661]
  113065509: V-type H+-transporting ATPase S1 subunit [K03662]
  atp6ap1a (113068698): V-type proton ATPase subunit S1 [K03662]
  atp6ap1b (113070511): V-type H+-transporting ATPase S1 subunit [K03662]
  113049136: NADH dehydrogenase (ubiquinone) Fe-S protein 4 [K03937]
  ndufs4 (113077915): NADH dehydrogenase (ubiquinone) Fe-S protein 4 [K03937]
  ndufs5 (113091603): NADH dehydrogenase (ubiquinone) Fe-S protein 5 [K03938]
  113119417: NADH dehydrogenase (ubiquinone) Fe-S protein 5 [K03938]
  ndufs6 (113090810): NADH dehydrogenase [ubiquinone] iron-sulfur protein 6, mitochondrial [K03939]
  113119545: NADH dehydrogenase (ubiquinone) Fe-S protein 6 [K03939]
  113053481: NADH dehydrogenase (ubiquinone) flavoprotein 3 [K03944]
  113108978: NADH dehydrogenase (ubiquinone) flavoprotein 3 [K03944]
  113057882: NADH dehydrogenase (ubiquinone) 1 alpha subcomplex subunit 1 [K03945]
  113058154: NADH dehydrogenase (ubiquinone) 1 alpha subcomplex subunit 1 [K03945]
  113113932: NADH dehydrogenase (ubiquinone) 1 alpha subcomplex subunit 1 [K03945]
  113038293: NADH dehydrogenase (ubiquinone) 1 alpha subcomplex subunit 2 [K03946]
  113063705: NADH dehydrogenase (ubiquinone) 1 alpha subcomplex subunit 2 [K03946]
  113059704: NADH dehydrogenase (ubiquinone) 1 alpha subcomplex subunit 3 [K03947]
  ndufa3 (113060056): NADH dehydrogenase [ubiquinone] 1 alpha subcomplex subunit 3 [K03947]
  113116565: NADH dehydrogenase (ubiquinone) 1 alpha subcomplex subunit 3 [K03947]
  113044243: NADH dehydrogenase (ubiquinone) 1 alpha subcomplex subunit 4 [K03948]
  coxfa4a (113046846): NADH dehydrogenase (ubiquinone) 1 alpha subcomplex subunit 4 [K03948]
  113051072: NADH dehydrogenase (ubiquinone) 1 alpha subcomplex subunit 4 [K03948]
  113056303: NADH dehydrogenase (ubiquinone) 1 alpha subcomplex subunit 4 [K03948]
  113089209: NADH dehydrogenase (ubiquinone) 1 alpha subcomplex subunit 4 [K03948]
  ndufa4l2a (113097898): NADH dehydrogenase (ubiquinone) 1 alpha subcomplex subunit 4 [K03948]
  113112237: NADH dehydrogenase (ubiquinone) 1 alpha subcomplex subunit 4 [K03948]
  113048573: NADH dehydrogenase (ubiquinone) 1 alpha subcomplex subunit 5 [K03949]
  113048596: NADH dehydrogenase (ubiquinone) 1 alpha subcomplex subunit 5 [K03949]
  113064426: NADH dehydrogenase (ubiquinone) 1 alpha subcomplex subunit 5 [K03949]
  113068235: NADH dehydrogenase (ubiquinone) 1 alpha subcomplex subunit 5 [K03949]
  ndufa6 (113067473): NADH dehydrogenase [ubiquinone] 1 alpha subcomplex subunit 6 [K03950]
  ndufa7 (113097242): NADH dehydrogenase (ubiquinone) 1 alpha subcomplex subunit 7 [K03951]
  113107837: NADH dehydrogenase (ubiquinone) 1 alpha subcomplex subunit 7 [K03951]
  113054082: NADH dehydrogenase (ubiquinone) 1 alpha subcomplex subunit 8 [K03952]
  113109679: NADH dehydrogenase (ubiquinone) 1 alpha subcomplex subunit 8 [K03952]
  ndufa8 (113109690): NADH dehydrogenase (ubiquinone) 1 alpha subcomplex subunit 8 [K03952]
  113043095: NADH dehydrogenase (ubiquinone) 1 alpha subcomplex subunit 9 [K03953]
  113066862: NADH dehydrogenase (ubiquinone) 1 alpha subcomplex subunit 9 [K03953]
  113074225: NADH dehydrogenase (ubiquinone) 1 alpha subcomplex subunit 9 [K03953]
  113098492: NADH dehydrogenase (ubiquinone) 1 alpha subcomplex subunit 10 [K03954]
  113108659: NADH dehydrogenase (ubiquinone) 1 alpha subcomplex subunit 10 [K03954]
  113044529: NADH dehydrogenase (ubiquinone) 1 alpha/beta subcomplex 1, acyl-carrier protein [K03955]
  ndufab1b (113044793): NADH dehydrogenase (ubiquinone) 1 alpha/beta subcomplex 1, acyl-carrier protein [K03955]
  113047336: NADH dehydrogenase (ubiquinone) 1 alpha/beta subcomplex 1, acyl-carrier protein [K03955]
  113093925: NADH dehydrogenase (ubiquinone) 1 alpha/beta subcomplex 1, acyl-carrier protein [K03955]
  113055150: NADH dehydrogenase (ubiquinone) 1 alpha subcomplex subunit 11 [K03956]
  113110757: NADH dehydrogenase (ubiquinone) 1 alpha subcomplex subunit 11 [K03956]
  113111317: NADH dehydrogenase (ubiquinone) 1 alpha subcomplex subunit 11 [K03956]
  ndufb2 (113048212): NADH dehydrogenase (ubiquinone) 1 beta subcomplex subunit 2 [K03958]
  113061849: NADH dehydrogenase (ubiquinone) 1 beta subcomplex subunit 2 [K03958]
  ndufb3 (113053443): NADH dehydrogenase (ubiquinone) 1 beta subcomplex subunit 3 [K03959]
  113109071: NADH dehydrogenase (ubiquinone) 1 beta subcomplex subunit 3 [K03959]
  113042451: NADH dehydrogenase (ubiquinone) 1 beta subcomplex subunit 4 [K03960]
  113066222: NADH dehydrogenase (ubiquinone) 1 beta subcomplex subunit 4 [K03960]
  113050590: NADH dehydrogenase (ubiquinone) 1 beta subcomplex subunit 5 [K03961]
  ndufb5 (113099543): NADH dehydrogenase (ubiquinone) 1 beta subcomplex subunit 5 [K03961]
  ndufb6 (113044444): NADH dehydrogenase [ubiquinone] 1 beta subcomplex subunit 6 [K03962]
  113053082: NADH dehydrogenase (ubiquinone) 1 beta subcomplex subunit 7 [K03963]
  113074512: NADH dehydrogenase (ubiquinone) 1 beta subcomplex subunit 7 [K03963]
  113097103: NADH dehydrogenase (ubiquinone) 1 beta subcomplex subunit 7 [K03963]
  113111433: NADH dehydrogenase (ubiquinone) 1 beta subcomplex subunit 8 [K03964]
  113111441: NADH dehydrogenase (ubiquinone) 1 beta subcomplex subunit 8 [K03964]
  ndufb9 (113116595): NADH dehydrogenase [ubiquinone] 1 beta subcomplex subunit 9 [K03965]
  ndufb10 (113046649): NADH dehydrogenase [ubiquinone] 1 beta subcomplex subunit 10 [K03966]
  ndufc1 (113091149): NADH dehydrogenase (ubiquinone) 1 subunit C1 [K03967]
  113114058: NADH dehydrogenase (ubiquinone) 1 subunit C1 [K03967]
  113098266: NADH dehydrogenase (ubiquinone) 1 subunit C2 [K03968]
  113115312: NADH dehydrogenase (ubiquinone) 1 subunit C2 [K03968]
  gpaa1 (113046143): GPI-anchor transamidase subunit GAA1 [K05289]
  113039173: GPI-anchor transamidase subunit K [K05290]
  pigs (113038161): GPI-anchor transamidase subunit S [K05291]
  113050830: cytochrome c [K08738]
  113092783: cytochrome c [K08738]
  113100338: beta-1,4-N-acetylgalactosaminyltransferase 3-like [K09656; EC 2.4.1.244]
  b4galnt3b (113118141): beta-1,4-N-acetylgalactosaminyltransferase 3-like [K09656; EC 2.4.1.244]
  113043593: N-acetyl-beta-glucosaminyl-glycoprotein 4-beta-N-acetylgalactosaminyltransferase 1-like isoform X1 [K09657; EC 2.4.1.244]
  113067112: N-acetyl-beta-glucosaminyl-glycoprotein 4-beta-N-acetylgalactosaminyltransferase 1-like [K09657; EC 2.4.1.244]
  b4galnt4b (113106233): N-acetyl-beta-glucosaminyl-glycoprotein 4-beta-N-acetylgalactosaminyltransferase 1-like isoform X1 [K09657; EC 2.4.1.244]
  si:ch211-269c21.2 (113043330): carbohydrate sulfotransferase 8-like isoform X1 [K09672; EC 2.8.2.-]
  chst8 (113061407): carbohydrate sulfotransferase 8-like isoform X1 [K09672; EC 2.8.2.-]
  113066910: carbohydrate sulfotransferase 8-like [K09672; EC 2.8.2.-]
  113118100: carbohydrate sulfotransferase 8-like [K09672; EC 2.8.2.-]
  chst10 (113099322): carbohydrate sulfotransferase 10 isoform X1 [K09674; EC 2.8.2.-]
  113056843: galactosylgalactosylxylosylprotein 3-beta-glucuronosyltransferase 2-like [K10157; EC 2.4.1.135]
  113077681: galactosylgalactosylxylosylprotein 3-beta-glucuronosyltransferase 2-like [K10157; EC 2.4.1.135]
  113112642: galactosylgalactosylxylosylprotein 3-beta-glucuronosyltransferase 2-like [K10157; EC 2.4.1.135]
  113112655: galactosylgalactosylxylosylprotein 3-beta-glucuronosyltransferase 2-like [K10157; EC 2.4.1.135]
  113093570: NADH dehydrogenase (ubiquinone) 1 beta subcomplex subunit 11 [K11351]
  113107138: NADH dehydrogenase (ubiquinone) 1 beta subcomplex subunit 11 [K11351]
  ndufa12 (113048264): NADH dehydrogenase [ubiquinone] 1 alpha subcomplex subunit 12 [K11352]
  ndufa13 (113111522): NADH dehydrogenase [ubiquinone] 1 alpha subcomplex subunit 13 [K11353]
  pdhx (113067162): dihydrolipoamide dehydrogenase-binding protein of pyruvate dehydrogenase complex [K13997]
  113065511: 6-phosphofructo-2-kinase/fructose-2, 6-bisphosphatase-like isoform X1 [K19028; EC 2.7.1.105, 3.1.3.46]
  si:dkey-96f10.1 (113068694): 6-phosphofructo-2-kinase/fructose-2, 6-bisphosphatase-like isoform X1 [K19028; EC 2.7.1.105, 3.1.3.46]
  113070509: 6-phosphofructo-2-kinase/fructose-2, 6-bisphosphatase-like isoform X1 [K19028; EC 2.7.1.105, 3.1.3.46]
  113041311: 6-phosphofructo-2-kinase/fructose-2, 6-bisphosphatase 2-like [K19029; EC 2.7.1.105, 3.1.3.46]
  113041313: 6-phosphofructo-2-kinase/fructose-2, 6-bisphosphatase 2-like isoform X1 [K19029; EC 2.7.1.105, 3.1.3.46]
  113065833: 6-phosphofructo-2-kinase/fructose-2, 6-bisphosphatase 2-like [K19029; EC 2.7.1.105, 3.1.3.46]
  113065837: 6-phosphofructo-2-kinase/fructose-2, 6-bisphosphatase 2-like [K19029; EC 2.7.1.105, 3.1.3.46]
  pfkfb2b (113110987): 6-phosphofructo-2-kinase/fructose-2, 6-bisphosphatase 2-like isoform X1 [K19029; EC 2.7.1.105, 3.1.3.46]
  113050375: 6-phosphofructo-2-kinase/fructose-2, 6-bisphosphatase 4-like [K19030; EC 2.7.1.105, 3.1.3.46]
  pfkfb4a (113055333): 6-phosphofructo-2-kinase/fructose-2, 6-bisphosphatase 4-like isoform X1 [K19030; EC 2.7.1.105, 3.1.3.46]
  113094587: 6-phosphofructo-2-kinase/fructose-2, 6-bisphosphatase 4-like isoform X1 [K19030; EC 2.7.1.105, 3.1.3.46]
  113110934: 6-phosphofructo-2-kinase/fructose-2, 6-bisphosphatase 4-like isoform X1 [K19030; EC 2.7.1.105, 3.1.3.46]
  113070755: fumarylacetoacetate hydrolase domain-containing protein 2-like isoform X1 [K29029; EC 5.3.2.2]
  113107405: fumarylacetoacetate hydrolase domain-containing protein 2-like isoform X1 [K29029; EC 5.3.2.2]

[Modules complete in this genome]
  Steroid hormone biosynthesis, cholesterol => pregnenolone => progesterone (M00107)
  C21-Steroid hormone biosynthesis, progesterone => cortisol/cortisone (M00109)
  C19/C18-Steroid hormone biosynthesis, pregnenolone => androstenedione => estrone (M00110)
  Serine biosynthesis, glycerate-3P => serine (M00020)
  GABA (gamma-Aminobutyrate) shunt (M00027)
  Thyroid hormone biosynthesis, tyrosine => triiodothyronine/thyroxine (M00043)
  C10-C20 isoprenoid biosynthesis, non-plant eukaryotes (M00367)
  Urea cycle (M00029)
  Methionine degradation (M00035)
  Ubiquinone biosynthesis, eukaryotes, 4-hydroxybenzoate + polyprenyl-PP => ubiquinone (M00128)
  Pyrimidine degradation, uracil => beta-alanine, thymine => 3-aminoisobutanoate (M00046)
  De novo purine biosynthesis, PRPP + glutamine => IMP (M00048)
  Adenine ribonucleotide biosynthesis, IMP => ADP,ATP (M00049)
  Guanine ribonucleotide biosynthesis, IMP => GDP,GTP (M00050)
  Pyrimidine ribonucleotide biosynthesis, UMP => UDP/UTP,CDP/CTP (M00052)
  Inositol phosphate metabolism, PI=> PIP2 => Ins(1,4,5)P3 => Ins(1,3,4,5)P4 (M00130)
  Inositol phosphate metabolism, Ins(1,3,4,5)P4 => Ins(1,3,4)P3 => myo-inositol (M00131)
  Inositol phosphate metabolism, Ins(1,3,4)P3 => phytate (M00132)
  Polyamine biosynthesis, arginine => ornithine => putrescine (M00134)
  Lysine degradation, lysine => saccharopine => acetoacetyl-CoA (M00032)
  Deoxyribonucleotide biosynthesis, ADP/GDP/CDP/UDP => dATP/dGTP/dCTP/dUTP (M00053)
  Methionine salvage pathway (M00034)
  Leucine degradation, leucine => acetoacetate + acetyl-CoA (M00036)
  beta-Oxidation, acyl-CoA synthesis (M00086)
  GABA biosynthesis, eukaryotes, putrescine => GABA (M00135)
  Lactosylceramide biosynthesis (M00066)
  C1-unit interconversion, eukaryotes (M00141)
  N-glycan precursor biosynthesis (M00055)
  Glycosaminoglycan biosynthesis, linkage tetrasaccharide (M00057)
  Glycosaminoglycan biosynthesis, chondroitin sulfate backbone (M00058)
  Glycosaminoglycan biosynthesis, heparan sulfate backbone (M00059)
  Cysteine biosynthesis, homocysteine + serine => cysteine (M00338)
  Melatonin biosynthesis, animals, tryptophan => serotonin => melatonin (M00037)
  Tryptophan metabolism, tryptophan => kynurenine => 2-aminomuconate (M00038)
  Catecholamine biosynthesis, tyrosine => dopamine => noradrenaline => adrenaline (M00042)
  Tyrosine degradation, tyrosine => homogentisate (M00044)
  Histidine degradation, histidine => N-formiminoglutamate => glutamate (M00045)
  Creatine pathway (M00047)
  NADH dehydrogenase (ubiquinone) Fe-S protein/flavoprotein complex, mitochondria (M00143)
  NADH dehydrogenase (ubiquinone) 1 alpha subcomplex (M00146)
  Succinate dehydrogenase (ubiquinone) (M00148)
  Citrate cycle, first carbon oxidation, oxaloacetate => 2-oxoglutarate (M00010)
  Citrate cycle, second carbon oxidation, 2-oxoglutarate => oxaloacetate (M00011)
  Glycolysis, core module involving three-carbon compounds (M00002)
  Gluconeogenesis, oxaloacetate => fructose-6P (M00003)
  Pentose phosphate pathway (Pentose phosphate cycle) (M00004)
  PRPP biosynthesis, ribose-5P => PRPP (M00005)
  Pentose phosphate pathway, oxidative phase, glucose-6P => ribulose-5P (M00006)
  Glycolysis (Embden-Meyerhof pathway), glucose => pyruvate (M00001)
  Fatty acid elongation in endoplasmic reticulum (M00415)
  Pentose phosphate pathway, non-oxidative phase, fructose-6P => ribose-5P (M00007)
  Citrate cycle (TCA cycle, Krebs cycle) (M00009)
  Cholecalciferol biosynthesis (M00103)
  Glucuronate pathway (uronate pathway) (M00014)
  Proline biosynthesis, glutamate => proline (M00015)
  Coenzyme A biosynthesis, pantothenate => CoA (M00120)
  C5 isoprenoid biosynthesis, mevalonate pathway (M00095)
  Acylglycerol degradation (M00098)
  Sphingosine biosynthesis (M00099)
  Sphingosine degradation (M00100)
  Cholesterol biosynthesis, FPP => cholesterol (M00101)
  Propanoyl-CoA metabolism, propanoyl-CoA => succinyl-CoA (M00741)
  Purine degradation, xanthine => urea (M00546)
  UDP-Glc biosynthesis, Glc => UDP-Glc (M00549)
  Betaine biosynthesis, choline => betaine (M00555)
  Glycine cleavage system (M00621)
  Galactose degradation, Leloir pathway, galactose => alpha-D-glucose-1P (M00632)
  UDP-Gal biosynthesis, Gal => UDP-Gal (M00554)
  Sulfoglycolipids biosynthesis, ceramide/1-alkyl-2-acylglycerol => sulfatide/seminolipid (M00067)
  Glycosphingolipid biosynthesis, ganglio series, LacCer => GT3 (M00069)
  Glycosphingolipid biosynthesis, lacto-series, LacCer => Lc4Cer (M00070)
  Glycosphingolipid biosynthesis, neolacto-series, LacCer => nLc4Cer (M00071)
  N-glycosylation by oligosaccharyltransferase (M00072)
  N-glycan precursor trimming (M00073)
  N-glycan biosynthesis, complex type (M00075)
  Dermatan sulfate degradation (M00076)
  Chondroitin sulfate degradation (M00077)
  V-type ATPase, eukaryotes (M00160)
  Heparan sulfate degradation (M00078)
  Keratan sulfate degradation (M00079)
  Fatty acid biosynthesis, initiation (M00082)
  Fatty acid biosynthesis, elongation (M00083)
  Pyruvate oxidation, pyruvate => acetyl-CoA (M00307)
  Fatty acid elongation in mitochondria (M00085)
  beta-Oxidation (M00087)
  Triacylglycerol biosynthesis (M00089)
  Phosphatidylcholine (PC) biosynthesis, choline => PC (M00090)
  Phosphatidylcholine (PC) biosynthesis, PE => PC (M00091)
  Phosphatidylethanolamine (PE) biosynthesis, ethanolamine => PE (M00092)
  Ceramide biosynthesis (M00094)
  beta-Oxidation, peroxisome, VLCFA (M00861)
  Fatty acid biosynthesis in mitochondria, animals (M00873)
  Heme biosynthesis, animals and fungi, glycine => heme (M00868)
  Tetrahydrobiopterin biosynthesis, GTP => BH4 (M00842)
  Arginine biosynthesis, ornithine => arginine (M00844)
  Glycogen degradation, glycogen => glucose-6P (M00855)
  Glycogen biosynthesis, glucose-1P => glycogen/starch (M00854)
  Lipoic acid biosynthesis, eukaryotes, octanoyl-ACP => dihydrolipoyl-H (M00882)
  Lipoic acid biosynthesis, animals and bacteria, octanoyl-ACP => dihydrolipoyl-H => dihydrolipoyl-E2 (M00883)
  Molybdenum cofactor biosynthesis, GTP => molybdenum cofactor (M00880)
  UDP-GlcNAc biosynthesis, eukaryotes, Fru-6P => UDP-GlcNAc (M00892)
  O-glycan biosynthesis, mannose type (core M3) (M00872)
  Pyrimidine deoxyribonucleotide biosynthesis, UDP => dTTP (M00938)
  Proline degradation, proline => glutamate (M00970)
  Proline metabolism (M00972)
  Guanine ribonucleotide degradation, GMP => Urate (M00959)
  CMP-Neu5Ac/Neu5Gc biosynthesis, animals, UDP-GlcNAc => CMP-Neu5Ac => CMP-Neu5Gc (M00955)
  Betaine metabolism, animals, betaine => glycine (M00974)
  Adenine ribonucleotide degradation, AMP => Urate (M00958)
  GDP-L-Fuc biosynthesis, GDP-Man => GDP-L-Fuc (M01016)
  GPI-anchor remodeling (M00983)
  UDP-GlcNAc biosynthesis, GlcNAc => UDP-GlcNAc (M01003)
  GDP-Man biosynthesis, Man => GDP-Man (M01015)
  GDP-L-Fuc biosynthesis, L-Fuc => GDP-L-Fuc (M01001)
  GDP-Man biosynthesis, Fru-6P => GDP-Man (M01000)
  C19-Steroid hormone biosynthesis, pregnenolone => testosterone => dihydrotestosterone (M00976)

[Related pathways]
  Glycolysis / Gluconeogenesis; Citrate cycle (TCA cycle); Pentose phosphate pathway; Pentose and glucuronate interconversions; Fructose and mannose metabolism; Galactose metabolism; Ascorbate and aldarate metabolism; Fatty acid biosynthesis; Fatty acid elongation; Fatty acid degradation; Steroid biosynthesis; Primary bile acid biosynthesis; Ubiquinone and other terpenoid-quinone biosynthesis; Steroid hormone biosynthesis; Oxidative phosphorylation; Arginine biosynthesis; Purine metabolism; Caffeine metabolism; Pyrimidine metabolism; Alanine, aspartate and glutamate metabolism; Glycine, serine and threonine metabolism; Cysteine and methionine metabolism; Valine, leucine and isoleucine degradation; Valine, leucine and isoleucine biosynthesis; Lysine degradation; Arginine and proline metabolism; Histidine metabolism; Tyrosine metabolism; Phenylalanine metabolism; Tryptophan metabolism; Phenylalanine, tyrosine and tryptophan biosynthesis; beta-Alanine metabolism; Taurine and hypotaurine metabolism; Phosphonate and phosphinate metabolism; Selenocompound metabolism; D-Amino acid metabolism; Glutathione metabolism; Starch and sucrose metabolism; N-Glycan biosynthesis; Other glycan degradation; Mucin type O-glycan biosynthesis; Various types of N-glycan biosynthesis; Other types of O-glycan biosynthesis; Mannose type O-glycan biosynthesis; Amino sugar and nucleotide sugar metabolism; Neomycin, kanamycin and gentamicin biosynthesis; Glycosaminoglycan degradation; Glycosaminoglycan biosynthesis - chondroitin sulfate / dermatan sulfate; Glycosaminoglycan biosynthesis - keratan sulfate; Glycosaminoglycan biosynthesis - heparan sulfate / heparin; Glycerolipid metabolism; Inositol phosphate metabolism; Glycosylphosphatidylinositol (GPI)-anchor biosynthesis; Glycerophospholipid metabolism; Ether lipid metabolism; Arachidonic acid metabolism; Linoleic acid metabolism; alpha-Linolenic acid metabolism; Sphingolipid metabolism; Glycosphingolipid biosynthesis - lacto and neolacto series; Glycosphingolipid biosynthesis - globo and isoglobo series; Glycosphingolipid biosynthesis - ganglio series; Pyruvate metabolism; Glyoxylate and dicarboxylate metabolism; Propanoate metabolism; Butanoate metabolism; One carbon pool by folate; Thiamine metabolism; Riboflavin metabolism; Vitamin B6 metabolism; Nicotinate and nicotinamide metabolism; Pantothenate and CoA biosynthesis; Biotin metabolism; Lipoic acid metabolism; Folate biosynthesis; Retinol metabolism; Porphyrin metabolism; Terpenoid backbone biosynthesis; Nitrogen metabolism; Sulfur metabolism; Metabolism of xenobiotics by cytochrome P450; Drug metabolism - cytochrome P450; Drug metabolism - other enzymes; Biosynthesis of unsaturated fatty acids
